One subsystem of Treponema_bryantii_NK4A124_[TrebryNK4A124_FD]-draft (thh32/MiMiC2), a genome-scale metabolic model of Treponema bryantii NK4A124: 3 reactions and 2 genes.

reaction | equation | compartment | EC | gene rule | PMID
Acetate:CoA ligase (AMP-forming) | ATP + CoA + Acetate → H+ + AMP + PPi + Acetyl-CoA | cytosol | 6.2.1.1 | scaffold00008_129241_127694 or scaffold00009_126757_125171 | -
ATP:acetate adenylyltransferase | ATP + Acetate → PPi + Acetyl adenylate | cytosol | 6.2.1.1 | scaffold00008_129241_127694 or scaffold00009_126757_125171 | -
acetyl adenylate:CoA acetyltransferase | CoA + Acetyl adenylate → H+ + AMP + Acetyl-CoA | cytosol | 6.2.1.1 | scaffold00008_129241_127694 or scaffold00009_126757_125171 | -

Subsystem: ethanol degradation II